# Terpenoid backbone biosynthesis - Chlamydia psittaci CP3
KEGG pathway cpsc00900
Organism: Chlamydia psittaci CP3 (Prokaryotes > Bacteria > Chlamydiota > Chlamydia)
Derived from the reference map by orthology, which does not show that the pathway is active here.
Class: Metabolism > Metabolism of terpenoids and polyketides

[C5 isoprenoid biosynthesis, non-mevalonate pathway (module M00096, partly present)]
1. D-Glyceraldehyde 3-phosphate + Pyruvate <=> 1-Deoxy-D-xylulose 5-phosphate. Pyruvate + D-Glyceraldehyde 3-phosphate <=> 1-Deoxy-D-xylulose 5-phosphate + CO2 (R05636, EC 2.2.1.7). Catalysed by 1-deoxy-D-xylulose-5-phosphate synthase: dxs (B711_0359).
2. 1-Deoxy-D-xylulose 5-phosphate => 2-C-Methyl-D-erythritol 4-phosphate. 2-C-Methyl-D-erythritol 4-phosphate + NADP+ <=> 1-Deoxy-D-xylulose 5-phosphate + NADPH + H+ (R05688, EC 1.1.1.267). Catalysed by 1-deoxy-D-xylulose-5-phosphate reductoisomerase: dxr (B711_0514).
3. 2-C-Methyl-D-erythritol 4-phosphate => 4-(Cytidine 5'-diphospho)-2-C-methyl-D-erythritol. 2-C-Methyl-D-erythritol 4-phosphate + CTP <=> 4-(Cytidine 5'-diphospho)-2-C-methyl-D-erythritol + Diphosphate (R05633, EC 2.7.7.60). Catalysed by 2-C-methyl-D-erythritol 4-phosphate cytidylyltransferase: ispD (B711_0191).
4. 4-(Cytidine 5'-diphospho)-2-C-methyl-D-erythritol => 2-Phospho-4-(cytidine 5'-diphospho)-2-C-methyl-D-erythritol. 4-(Cytidine 5'-diphospho)-2-C-methyl-D-erythritol + ATP <=> 2-Phospho-4-(cytidine 5'-diphospho)-2-C-methyl-D-erythritol + ADP (R05634, EC 2.7.1.148). Catalysed by 4-diphosphocytidyl-2-C-methyl-D-erythritol kinase: ispE (B711_0932).
5. 2-Phospho-4-(cytidine 5'-diphospho)-2-C-methyl-D-erythritol => 2-C-Methyl-D-erythritol 2,4-cyclodiphosphate. 2-Phospho-4-(cytidine 5'-diphospho)-2-C-methyl-D-erythritol <=> 2-C-Methyl-D-erythritol 2,4-cyclodiphosphate + CMP (R05637, EC 4.6.1.12). Catalysed by 2-C-methyl-D-erythritol 2,4-cyclodiphosphate synthase: ispF (B711_0228).
6. 2-C-Methyl-D-erythritol 2,4-cyclodiphosphate => 1-Hydroxy-2-methyl-2-butenyl 4-diphosphate. 2-C-Methyl-D-erythritol 2,4-cyclodiphosphate + 2 Reduced ferredoxin <=> 1-Hydroxy-2-methyl-2-butenyl 4-diphosphate + H2O + 2 Oxidized ferredoxin (R08689, EC 1.17.7.1). Catalysed by (E)-4-hydroxy-3-methylbut-2-enyl-diphosphate synthase: ispG (B711_0488). Alternatively: 1-Hydroxy-2-methyl-2-butenyl 4-diphosphate + H2O + Oxidized flavodoxin <=> 2-C-Methyl-D-erythritol 2,4-cyclodiphosphate + Reduced flavodoxin (R10859, EC 1.17.7.3). Catalysed by (E)-4-hydroxy-3-methylbut-2-enyl-diphosphate synthase: ispG.
7. 1-Hydroxy-2-methyl-2-butenyl 4-diphosphate => Isopentenyl diphosphate. 1-Hydroxy-2-methyl-2-butenyl 4-diphosphate + 2 Reduced ferredoxin + 2 H+ <=> Isopentenyl diphosphate + 2 Oxidized ferredoxin + H2O (R05884, EC 1.17.7.4). Catalysed by 4-hydroxy-3-methylbut-2-en-1-yl diphosphate reductase: ispH (B711_0854).
8. Isopentenyl diphosphate <=> Dimethylallyl diphosphate. Reaction R01123. No gene is listed for this step.

[C10-C20 isoprenoid biosynthesis, bacteria (module M00364, partly present)]
1. Dimethylallyl diphosphate + Isopentenyl diphosphate => Geranyl diphosphate. Dimethylallyl diphosphate + Isopentenyl diphosphate <=> Diphosphate + Geranyl diphosphate (R01658, EC 2.5.1.1). Catalysed by geranylgeranyl diphosphate synthase, type II: B711_1154.
2. Geranyl diphosphate + Isopentenyl diphosphate => trans,trans-Farnesyl diphosphate. Geranyl diphosphate + Isopentenyl diphosphate <=> Diphosphate + trans,trans-Farnesyl diphosphate (R02003, EC 2.5.1.10). Catalysed by geranylgeranyl diphosphate synthase, type II: B711_1154.
3. trans,trans-Farnesyl diphosphate + Isopentenyl diphosphate => Geranylgeranyl diphosphate. trans,trans-Farnesyl diphosphate + Isopentenyl diphosphate <=> Diphosphate + Geranylgeranyl diphosphate (R02061, EC 2.5.1.29). Catalysed by geranylgeranyl diphosphate synthase, type II: B711_1154.

[Further reactions]
  trans-Anhydromevalonate 5-phosphate => Isopentenyl phosphate. trans-Anhydromevalonate 5-phosphate <=> Isopentenyl phosphate + CO2 (R12895, EC 4.1.1.126). Catalysed by flavin prenyltransferase: B711_0596.
  1-Hydroxy-2-methyl-2-butenyl 4-diphosphate => Dimethylallyl diphosphate. Dimethylallyl diphosphate + 2 Oxidized ferredoxin + H2O <=> 1-Hydroxy-2-methyl-2-butenyl 4-diphosphate + 2 Reduced ferredoxin + 2 H+ (R08210, EC 1.17.7.4). Catalysed by 4-hydroxy-3-methylbut-2-en-1-yl diphosphate reductase: ispH.
  trans,trans-Farnesyl diphosphate => di-trans,poly-cis-Undecaprenyl diphosphate. trans,trans-Farnesyl diphosphate + 8 Isopentenyl diphosphate <=> di-trans,poly-cis-Undecaprenyl diphosphate + 8 Diphosphate (R06447, EC 2.5.1.31). Catalysed by undecaprenyl diphosphate synthase: B711_0205.
